Chloroalkane and chloroalkene degradation - Streptococcus salivarius HSISS4
KEGG pathway ssah00625
Organism: Streptococcus salivarius HSISS4 (Prokaryotes > Bacteria > Bacilli > Streptococcus)
Projected from a reference pathway through KEGG orthologs, so not all of it need apply to this organism.
Class: Metabolism > Xenobiotics biodegradation and metabolism

Reactions:
trans-3-Chloro-2-propene-1-ol => trans-3-Chloroallyl aldehyde. trans-3-Chloro-2-propene-1-ol + NAD+ <=> trans-3-Chloroallyl aldehyde + NADH + H+ (R05233, EC 1.1.1.1). Catalysed by acetaldehyde dehydrogenase / alcohol dehydrogenase: HSISS4_01783; alcohol dehydrogenase, propanol-preferring: HSISS4_01053.
cis-3-Chloro-2-propene-1-ol => cis-3-Chloroallyl aldehyde. cis-3-Chloro-2-propene-1-ol + NAD+ <=> cis-3-Chloroallyl aldehyde + NADH + H+ (R05234, EC 1.1.1.1). Catalysed by acetaldehyde dehydrogenase / alcohol dehydrogenase: HSISS4_01783; alcohol dehydrogenase, propanol-preferring: HSISS4_01053.
